2-Oxocarboxylic acid metabolism - Gimibacter soli
KEGG pathway gso01210
Organism: Gimibacter soli (Prokaryotes > Bacteria > Alphaproteobacteria > Gimibacter)
The steps and any description are KEGG's general ones. This genome's genes are matched to them by orthology.
Class: Pathway map

[Valine/isoleucine biosynthesis, pyruvate => valine / 2-oxobutanoate => isoleucine (module M00019, complete in this genome)]
(1) Pyruvate => (S)-2-Acetolactate. (S)-2-Acetolactate + CO2 <=> 2 Pyruvate (R00226, EC 2.2.1.6). Catalysed by acetolactate synthase I/II/III large subunit: PH603_12450, PH603_13535, PH603_15775; acetolactate synthase I/III small subunit: ilvN (PH603_13530).
(2) (S)-2-Acetolactate <=> 3-Hydroxy-3-methyl-2-oxobutanoic acid (R05071, EC 1.1.1.86). Catalysed by ketol-acid reductoisomerase: ilvC (PH603_13525).
(3) 3-Hydroxy-3-methyl-2-oxobutanoic acid => (R)-2,3-Dihydroxy-3-methylbutanoate. (R)-2,3-Dihydroxy-3-methylbutanoate + NADP+ <=> 3-Hydroxy-3-methyl-2-oxobutanoic acid + NADPH + H+ (R04440, EC 1.1.1.86). Catalysed by ketol-acid reductoisomerase: ilvC.
Alternative to steps 2-3: (S)-2-Acetolactate => (R)-2,3-Dihydroxy-3-methylbutanoate. (R)-2,3-Dihydroxy-3-methylbutanoate + NADP+ <=> (S)-2-Acetolactate + NADPH + H+ (R04439, EC 1.1.1.86). Catalysed by ketol-acid reductoisomerase: ilvC.
(4) (R)-2,3-Dihydroxy-3-methylbutanoate => 3-Methyl-2-oxobutanoic acid. (R)-2,3-Dihydroxy-3-methylbutanoate <=> 3-Methyl-2-oxobutanoic acid + H2O (R04441, EC 4.2.1.9). Catalysed by dihydroxy-acid dehydratase: ilvD (PH603_11380).
(5) 3-Methyl-2-oxobutanoic acid <=> L-Valine. L-Valine + 2-Oxoglutarate <=> 3-Methyl-2-oxobutanoic acid + L-Glutamate (R01214, EC 2.6.1.42). Catalysed by branched-chain amino acid aminotransferase: PH603_13720.
(6) New starting compound: 2-Oxobutanoate => (S)-2-Aceto-2-hydroxybutanoate. Pyruvate + 2-Oxobutanoate <=> (S)-2-Aceto-2-hydroxybutanoate + CO2 (R08648, EC 2.2.1.6). Catalysed by acetolactate synthase I/II/III large subunit: PH603_12450, PH603_13535, PH603_15775; acetolactate synthase I/III small subunit: ilvN.
(7) (S)-2-Aceto-2-hydroxybutanoate <=> (R)-3-Hydroxy-3-methyl-2-oxopentanoate (R05069, EC 1.1.1.86). Catalysed by ketol-acid reductoisomerase: ilvC.
(8) (R)-3-Hydroxy-3-methyl-2-oxopentanoate => (R)-2,3-Dihydroxy-3-methylpentanoate. (R)-2,3-Dihydroxy-3-methylpentanoate + NADP+ <=> (R)-3-Hydroxy-3-methyl-2-oxopentanoate + NADPH + H+ (R05068, EC 1.1.1.86). Catalysed by ketol-acid reductoisomerase: ilvC.
(9) (R)-2,3-Dihydroxy-3-methylpentanoate => (S)-3-Methyl-2-oxopentanoic acid. (R)-2,3-Dihydroxy-3-methylpentanoate <=> (S)-3-Methyl-2-oxopentanoic acid + H2O (R05070, EC 4.2.1.9). Catalysed by dihydroxy-acid dehydratase: ilvD.
(10) (S)-3-Methyl-2-oxopentanoic acid <=> L-Isoleucine. L-Isoleucine + 2-Oxoglutarate <=> (S)-3-Methyl-2-oxopentanoic acid + L-Glutamate (R02199, EC 2.6.1.42). Catalysed by branched-chain amino acid aminotransferase: PH603_13720.

[Citrate cycle, first carbon oxidation, oxaloacetate => 2-oxoglutarate (module M00010, complete in this genome)]
(1) Oxaloacetate + Acetyl-CoA => Citrate. Citrate + CoA <=> Acetyl-CoA + H2O + Oxaloacetate (R00351, EC 2.3.3.1). Catalysed by citrate synthase: PH603_10470, PH603_12035.
(2) Citrate => Isocitrate. Citrate <=> cis-Aconitate + H2O (R01325, EC 4.2.1.3). Catalysed by aconitate hydratase A / 2-methylisocitrate dehydratase: acnA (PH603_01760). Then: Isocitrate <=> cis-Aconitate + H2O (R01900, EC 4.2.1.3). Catalysed by aconitate hydratase A / 2-methylisocitrate dehydratase: acnA. Alternatively: Citrate <=> Isocitrate (R01324, EC 4.2.1.3). Catalysed by aconitate hydratase A / 2-methylisocitrate dehydratase: acnA.
(3) Isocitrate => 2-Oxoglutarate. Isocitrate + NADP+ <=> Oxalosuccinate + NADPH + H+ (R01899, EC 1.1.1.42). Catalysed by isocitrate dehydrogenase: PH603_09235. Then: Oxalosuccinate <=> 2-Oxoglutarate + CO2 (R00268, EC 1.1.1.42). Catalysed by isocitrate dehydrogenase: PH603_09235. Alternatively: Isocitrate + NADP+ <=> 2-Oxoglutarate + CO2 + NADPH + H+ (R00267, EC 1.1.1.42). Catalysed by isocitrate dehydrogenase: PH603_09235.

[Ornithine biosynthesis, glutamate => ornithine (module M00028, complete in this genome)]
(1) L-Glutamate => N-Acetyl-L-glutamate. Acetyl-CoA + L-Glutamate <=> CoA + N-Acetyl-L-glutamate (R00259, EC 2.3.1.1). Catalysed by glutamate N-acetyltransferase / amino-acid N-acetyltransferase: argJ (PH603_00130).
(2) N-Acetyl-L-glutamate => N-Acetyl-L-glutamate 5-phosphate. ATP + N-Acetyl-L-glutamate <=> ADP + N-Acetyl-L-glutamate 5-phosphate (R02649, EC 2.7.2.8). Catalysed by acetylglutamate kinase: argB (PH603_04030).
(3) N-Acetyl-L-glutamate 5-phosphate => N-Acetyl-L-glutamate 5-semialdehyde. N-Acetyl-L-glutamate 5-semialdehyde + Orthophosphate + NADP+ <=> N-Acetyl-L-glutamate 5-phosphate + NADPH + H+ (R03443, EC 1.2.1.38). Catalysed by N-acetyl-gamma-glutamyl-phosphate reductase: argC (PH603_09845).
(4) N-Acetyl-L-glutamate 5-semialdehyde => N-Acetylornithine. N-Acetylornithine + 2-Oxoglutarate <=> N-Acetyl-L-glutamate 5-semialdehyde + L-Glutamate (R02283, EC 2.6.1.11). Catalysed by acetylornithine/N-succinyldiaminopimelate aminotransferase: PH603_03340.
(5) N-Acetylornithine => L-Ornithine. N-Acetylornithine + L-Glutamate <=> L-Ornithine + N-Acetyl-L-glutamate (R02282, EC 2.3.1.35). Catalysed by glutamate N-acetyltransferase / amino-acid N-acetyltransferase: argJ.

[Leucine biosynthesis, 2-oxoisovalerate => 2-oxoisocaproate (module M00432, complete in this genome)]
(1) 3-Methyl-2-oxobutanoic acid + Acetyl-CoA => alpha-Isopropylmalate. alpha-Isopropylmalate + CoA <=> Acetyl-CoA + 3-Methyl-2-oxobutanoic acid + H2O (R01213, EC 2.3.3.13). Catalysed by 2-isopropylmalate synthase: PH603_13515.
(2) alpha-Isopropylmalate => (2R,3S)-3-Isopropylmalate. alpha-Isopropylmalate <=> 2-Isopropylmaleate + H2O (R03968, EC 4.2.1.33). Catalysed by 3-isopropylmalate/(R)-2-methylmalate dehydratase large subunit: leuC (PH603_15960); 3-isopropylmalate/(R)-2-methylmalate dehydratase small subunit: leuD (PH603_15955). Then: (2R,3S)-3-Isopropylmalate <=> 2-Isopropylmaleate + H2O (R04001, EC 4.2.1.33). Catalysed by 3-isopropylmalate/(R)-2-methylmalate dehydratase large subunit: leuC; 3-isopropylmalate/(R)-2-methylmalate dehydratase small subunit: leuD.
(3) (2R,3S)-3-Isopropylmalate => 4-Methyl-2-oxopentanoate. (2R,3S)-3-Isopropylmalate + NAD+ <=> (2S)-2-Isopropyl-3-oxosuccinate + NADH + H+ (R04426, EC 1.1.1.85). Catalysed by 3-isopropylmalate dehydrogenase: leuB (PH603_15950). Then: 4-Methyl-2-oxopentanoate + CO2 <=> (2S)-2-Isopropyl-3-oxosuccinate (R01652). Non-enzymatic.

[Isoleucine biosynthesis, pyruvate => 2-oxobutanoate (module M00535, partly present)]
(1) Pyruvate => (R)-2-Methylmalate. Reaction R07399. No gene is listed for this step.
(2) (R)-2-Methylmalate => 2-Methylmaleate. (R)-2-Methylmalate <=> 2-Methylmaleate + H2O (R03896, EC 4.2.1.35). Catalysed by 3-isopropylmalate/(R)-2-methylmalate dehydratase large subunit: leuC; 3-isopropylmalate/(R)-2-methylmalate dehydratase small subunit: leuD.
(3) 2-Methylmaleate => D-erythro-3-Methylmalate. 2-Methylmaleate + H2O <=> D-erythro-3-Methylmalate (R03898, EC 4.2.1.35). Catalysed by 3-isopropylmalate/(R)-2-methylmalate dehydratase large subunit: leuC; 3-isopropylmalate/(R)-2-methylmalate dehydratase small subunit: leuD.
(4) D-erythro-3-Methylmalate => 2-Oxobutanoate. 2-Oxobutanoate + CO2 + NADH + H+ <=> D-erythro-3-Methylmalate + NAD+ (R00994, EC 1.1.1.85). Catalysed by 3-isopropylmalate dehydrogenase: leuB.

[Further reactions]
L-Aspartate => 4-Phospho-L-aspartate. ATP + L-Aspartate <=> ADP + 4-Phospho-L-aspartate (R00480, EC 2.7.2.4). Catalysed by aspartate kinase: PH603_00080.
4-Phospho-L-aspartate => L-Aspartate 4-semialdehyde. L-Aspartate 4-semialdehyde + Orthophosphate + NADP+ <=> 4-Phospho-L-aspartate + NADPH + H+ (R02291, EC 1.2.1.11). Catalysed by aspartate-semialdehyde dehydrogenase: PH603_15945.
Links 2-Oxoglutarate + L-Phenylalanine and L-Glutamate + Phenylpyruvate. L-Phenylalanine + 2-Oxoglutarate <=> Phenylpyruvate + L-Glutamate (R00694, EC 2.6.1.1). Catalysed by aspartate aminotransferase: PH603_11705.
Links 2-Oxoglutarate + L-Tyrosine and L-Glutamate + 3-(4-Hydroxyphenyl)pyruvate. L-Tyrosine + 2-Oxoglutarate <=> 3-(4-Hydroxyphenyl)pyruvate + L-Glutamate (R00734, EC 2.6.1.1). Catalysed by aspartate aminotransferase: PH603_11705.
2-Oxoglutarate => Succinyl-CoA. 2 Reduced ferredoxin + Succinyl-CoA + CO2 + 2 H+ <=> 2 Oxidized ferredoxin + 2-Oxoglutarate + CoA (R01197, EC 1.2.7.11, 1.2.7.3). Catalysed by 2-oxoglutarate/2-oxoacid ferredoxin oxidoreductase subunit alpha: PH603_16115; 2-oxoglutarate/2-oxoacid ferredoxin oxidoreductase subunit beta: PH603_16110.
2-Oxoglutarate => Succinyl-CoA. 2-Oxoglutarate + CoA + NAD+ <=> Succinyl-CoA + CO2 + NADH + H+ (R08549, EC 1.2.1.105). Catalysed by 2-oxoglutarate dehydrogenase E1 component: PH603_15840; dihydrolipoyl dehydrogenase: lpdA (PH603_10350), lpdA (PH603_15830); 2-oxoglutarate dehydrogenase E2 component (dihydrolipoamide succinyltransferase): odhB (PH603_15835).
2-Oxoadipate => Glutaryl-CoA. 2-Oxoadipate + CoA + NAD+ <=> Glutaryl-CoA + CO2 + NADH + H+ (R01933, EC 1.2.1.-). Catalysed by dihydrolipoyl dehydrogenase: lpdA; 2-oxoglutarate dehydrogenase E2 component (dihydrolipoamide succinyltransferase): odhB.
Pyruvate => Acetyl-CoA. Pyruvate + CoA + NAD+ <=> Acetyl-CoA + CO2 + NADH + H+ (R00209, EC 1.2.1.104). Catalysed by pyruvate dehydrogenase E1 component subunit alpha: pdhA (PH603_10365); pyruvate dehydrogenase E1 component subunit beta: PH603_10360; pyruvate dehydrogenase E1 component: PH603_04360; dihydrolipoyl dehydrogenase: lpdA; pyruvate dehydrogenase E2 component (dihydrolipoyllysine-residue acetyltransferase): PH603_10355.
Pyruvate => Acetyl-CoA. 2 Reduced ferredoxin + Acetyl-CoA + CO2 + 2 H+ <=> 2 Oxidized ferredoxin + Pyruvate + CoA (R01196, EC 1.2.7.11). Catalysed by 2-oxoglutarate/2-oxoacid ferredoxin oxidoreductase subunit alpha: PH603_16115; 2-oxoglutarate/2-oxoacid ferredoxin oxidoreductase subunit beta: PH603_16110.
3-Methyl-2-oxobutanoic acid => 2-Methylpropanoyl-CoA. 3-Methyl-2-oxobutanoic acid + CoA + NAD+ <=> 2-Methylpropanoyl-CoA + CO2 + NADH + H+ (R01210, EC 1.2.1.25). Catalysed by dihydrolipoyl dehydrogenase: lpdA.
2-Oxobutanoate <=> (S)-2-Aminobutanoate. (S)-2-Aminobutanoate + 2-Oxoglutarate <=> 2-Oxobutanoate + L-Glutamate (R10991, EC 2.6.1.42). Catalysed by branched-chain amino acid aminotransferase: PH603_13720.
(S)-3-Methyl-2-oxopentanoic acid => (S)-2-Methylbutanoyl-CoA. (S)-3-Methyl-2-oxopentanoic acid + CoA + NAD+ <=> (S)-2-Methylbutanoyl-CoA + CO2 + NADH + H+ (R03171, EC 1.2.1.25). Catalysed by dihydrolipoyl dehydrogenase: lpdA.
Oxaloacetate <=> L-Aspartate. L-Aspartate + 2-Oxoglutarate <=> Oxaloacetate + L-Glutamate (R00355, EC 2.6.1.1). Catalysed by aspartate aminotransferase: PH603_11705.
alpha-Isopropylmalate => (2R,3S)-3-Isopropylmalate. (2R,3S)-3-Isopropylmalate <=> alpha-Isopropylmalate (R10170, EC 4.2.1.33). Catalysed by 3-isopropylmalate/(R)-2-methylmalate dehydratase large subunit: leuC; 3-isopropylmalate/(R)-2-methylmalate dehydratase small subunit: leuD.
(2R,3S)-3-Isopropylmalate => 4-Methyl-2-oxopentanoate. (2R,3S)-3-Isopropylmalate + NAD+ <=> 4-Methyl-2-oxopentanoate + CO2 + NADH + H+ (R10052, EC 1.1.1.85). Catalysed by 3-isopropylmalate dehydrogenase: leuB.
4-Methyl-2-oxopentanoate <=> L-Leucine. L-Leucine + 2-Oxoglutarate <=> 4-Methyl-2-oxopentanoate + L-Glutamate (R01090, EC 2.6.1.42). Catalysed by branched-chain amino acid aminotransferase: PH603_13720.
4-Methyl-2-oxopentanoate => 3-Methylbutanoyl-CoA. 4-Methyl-2-oxopentanoate + CoA + NAD+ <=> 3-Methylbutanoyl-CoA + CO2 + NADH + H+ (R01651, EC 1.2.1.25). Catalysed by dihydrolipoyl dehydrogenase: lpdA.
2-(2'-Methylthio)ethylmalic acid <=> 3-(2'-Methylthio)ethylmalic acid (R08620, EC 4.2.1.170). Catalysed by 3-isopropylmalate/(R)-2-methylmalate dehydratase large subunit: leuC.
Links 2-Oxo-5-methylthiopentanoic acid and Homomethionine. 2-Oxo-5-methylthiopentanoic acid + L-Amino acid <=> Homomethionine + 2-Oxo acid (R08622, EC 2.6.1.-). Catalysed by branched-chain amino acid aminotransferase: PH603_13720.
2-(3'-Methylthio)propylmalic acid <=> 3-(3'-Methylthio)propylmalic acid (R08624, EC 4.2.1.170). Catalysed by 3-isopropylmalate/(R)-2-methylmalate dehydratase large subunit: leuC.
Links 2-Oxo-6-methylthiohexanoic acid and Dihomomethionine. 2-Oxo-6-methylthiohexanoic acid + L-Amino acid <=> Dihomomethionine + 2-Oxo acid (R08626, EC 2.6.1.-). Catalysed by branched-chain amino acid aminotransferase: PH603_13720.
2-(4'-Methylthio)butylmalic acid <=> 3-(4'-Methylthio)butylmalic acid (R08628, EC 4.2.1.170). Catalysed by 3-isopropylmalate/(R)-2-methylmalate dehydratase large subunit: leuC.
2-(5'-Methylthio)pentylmalic acid <=> 3-(5'-Methylthio)pentylmalic acid (R08634, EC 4.2.1.170). Catalysed by 3-isopropylmalate/(R)-2-methylmalate dehydratase large subunit: leuC.
2-(6'-Methylthio)hexylmalic acid <=> 3-(6'-Methylthio)hexylmalic acid (R08641, EC 4.2.1.170). Catalysed by 3-isopropylmalate/(R)-2-methylmalate dehydratase large subunit: leuC.
2-(7'-Methylthio)heptylmalic acid <=> 3-(7'-Methylthio)heptylmalic acid (R08645, EC 4.2.1.170). Catalysed by 3-isopropylmalate/(R)-2-methylmalate dehydratase large subunit: leuC.

[Modules complete in this genome]
Valine/isoleucine biosynthesis, pyruvate => valine / 2-oxobutanoate => isoleucine (M00019)
Ornithine biosynthesis, glutamate => ornithine (M00028)
Citrate cycle, first carbon oxidation, oxaloacetate => 2-oxoglutarate (M00010)
Citrate cycle, second carbon oxidation, 2-oxoglutarate => oxaloacetate (M00011)
Leucine biosynthesis, 2-oxoisovalerate => 2-oxoisocaproate (M00432)
Pyruvate oxidation, pyruvate => acetyl-CoA (M00307)
